Exchange and demand reactions in Escherichia coli str. K-12 substr. MG1655
Subsystem of m9-EX_glyc_e5.0Context_Model (extrevaro/e-merlin), a genome-scale metabolic model of Escherichia coli str. K-12 substr. MG1655. It holds 25 reactions.

Boundary reactions, extracellular space, both ways: CO2; Co2+; Glycerol; H+; H2O; Potassium; Copper; Magnesium; Manganese; Molybdate; Ammonium; Calcium; Cob(I)alamin; Nickel; O2; Chloride; Phosphate; Zinc; Sulfate; Fe2+; Iron (Fe3+); D-Fructose.

Boundary reactions, extracellular space, leaves the system: 5-Methylthio-D-ribose; Methanol; Nitrous oxide.